A KEGG organism pathway
Organism: Rufibacter radiotolerans (Prokaryotes > Bacteria > Bacteroidota > Rufibacter)
Projected from a reference pathway through KEGG orthologs, so not all of it need apply to this organism.
Only part of this genome's gene assignments is listed here. (part 5 of 7)

Further reactions:
D-Erythrose 4-phosphate + Glycerone phosphate <=> Sedoheptulose 1,7-bisphosphate. Sedoheptulose 1,7-bisphosphate <=> Glycerone phosphate + D-Erythrose 4-phosphate (R01829, EC 4.1.2.13). Catalysed by fructose-bisphosphate aldolase, class II: TH63_18290; fructose-bisphosphate aldolase, class I: TH63_15450.
Uroporphyrinogen III <=> Precorrin 2. 2 S-Adenosyl-L-methionine + Uroporphyrinogen III <=> 2 S-Adenosyl-L-homocysteine + Precorrin 2 (R03194, EC 2.1.1.107). Catalysed by uroporphyrin-III C-methyltransferase: TH63_14055.
(5S,6S)-6-Amino-5-hydroxycyclohexa-1,3-diene-1-carboxylate <=> (1R,6S)-6-Amino-5-oxocyclohex-2-ene-1-carboxylate (R09707, EC 5.3.3.17). Catalysed by trans-2,3-dihydro-3-hydroxyanthranilate isomerase: TH63_09915.
5-Oxopentanoate <=> Glutarate. 5-Oxopentanoate + NAD+ + H2O <=> Glutarate + NADH + H+ (R02401, EC 1.2.1.20). Catalysed by succinate-semialdehyde dehydrogenase / glutarate-semialdehyde dehydrogenase: TH63_09985.
Glutaryl-CoA <=> Crotonoyl-CoA. Glutaryl-CoA + Electron-transferring flavoprotein <=> Crotonoyl-CoA + Reduced electron-transferring flavoprotein + CO2 (R02488, EC 1.3.8.6). Catalysed by glutaryl-CoA dehydrogenase: TH63_02150.
L-2-Aminoadipate 6-semialdehyde <=> L-2-Aminoadipate (R13037). Catalysed by L-aminoadipate-semialdehyde dehydrogenase: TH63_01365.
2-Phosphoglycolate <=> Glycolate. 2-Phosphoglycolate + H2O <=> Glycolate + Orthophosphate (R01334, EC 3.1.3.18). Catalysed by phosphoglycolate phosphatase: TH63_11410.
Hydroxypyruvate <=> D-Glycerate. D-Glycerate + NADP+ <=> Hydroxypyruvate + NADPH + H+ (R01392, EC 1.1.1.79). Catalysed by glyoxylate/succinic semialdehyde reductase: TH63_11495.
Malonyl-[acp] methyl ester <=> 3-Ketoglutaryl-[acp] methyl ester. Malonyl-[acp] methyl ester + Malonyl-[acyl-carrier protein] <=> 3-Ketoglutaryl-[acp] methyl ester + CO2 + Acyl-carrier protein (R10115, EC 2.3.1.179). Catalysed by 3-oxoacyl-[acyl-carrier-protein] synthase II: TH63_02545, TH63_09555.
3-Ketoglutaryl-[acp] methyl ester <=> 3-Hydroxyglutaryl-[acp] methyl ester. 3-Ketoglutaryl-[acp] methyl ester + NADPH + H+ <=> 3-Hydroxyglutaryl-[acp] methyl ester + NADP+ (R10116, EC 1.1.1.100). Catalysed by 3-oxoacyl-[acyl-carrier protein] reductase: TH63_03300, TH63_16325.
Glutaryl-[acp] methyl ester <=> 3-Ketopimeloyl-[acp] methyl ester. Glutaryl-[acp] methyl ester + Malonyl-[acyl-carrier protein] <=> 3-Ketopimeloyl-[acp] methyl ester + CO2 + Acyl-carrier protein (R10119, EC 2.3.1.179). Catalysed by 3-oxoacyl-[acyl-carrier-protein] synthase II: TH63_02545, TH63_09555.
3-Ketopimeloyl-[acp] methyl ester <=> 3-Hydroxypimeloyl-[acp] methyl ester. 3-Ketopimeloyl-[acp] methyl ester + NADPH + H+ <=> 3-Hydroxypimeloyl-[acp] methyl ester + NADP+ (R10120, EC 1.1.1.100). Catalysed by 3-oxoacyl-[acyl-carrier protein] reductase: TH63_03300, TH63_16325.
Uridine <=> alpha-D-Ribose 1-phosphate. Uridine + Orthophosphate <=> Uracil + alpha-D-Ribose 1-phosphate (R01876, EC 2.4.2.3). Catalysed by uridine phosphorylase: TH63_13105.
Thiamin monophosphate <=> Thiamin diphosphate. ATP + Thiamin monophosphate <=> ADP + Thiamin diphosphate (R00617, EC 2.7.4.16). Catalysed by thiamine-monophosphate kinase: TH63_03560.
2-Methoxy-6-all-trans-polyprenyl-1,4-benzoquinol <=> 5-Methoxy-2-methyl-3-(all-trans-polyprenyl)benzene-1,4-diol. S-Adenosyl-L-methionine + 2-Methoxy-6-all-trans-polyprenyl-1,4-benzoquinol <=> S-Adenosyl-L-homocysteine + 5-Methoxy-2-methyl-3-(all-trans-polyprenyl)benzene-1,4-diol (R09737, EC 2.1.1.201). Catalysed by demethylmenaquinone methyltransferase / 2-methoxy-6-polyprenyl-1,4-benzoquinol methylase: TH63_12580.
D-Xylulose <=> D-Xylulose 5-phosphate. ATP + D-Xylulose <=> ADP + D-Xylulose 5-phosphate (R01639, EC 2.7.1.17). Catalysed by xylulokinase: TH63_05330.
Cob(II)yrinate a,c diamide <=> Adenosyl cobyrinate a,c diamide. 2 ATP + 2 Cob(II)yrinate a,c diamide + [Reduced NADPH---hemoprotein reductase] <=> 2 Triphosphate + 2 Adenosyl cobyrinate a,c diamide + [Oxidized NADPH---hemoprotein reductase] (R12184, EC 2.5.1.17). Catalysed by cob(I)alamin adenosyltransferase: TH63_12335.
(GlcA)2 (GlcN)1 (GlcNAc)1 (S)3 <=> (GlcA)2 (GlcN)1 (GlcNAc)1 (S)2. G13036 + H2O <=> G13037 + Sulfate (R07814, EC 3.10.1.1). Catalysed by N-sulfoglucosamine sulfohydrolase: TH63_11885, TH63_11915.
Phenylacetyl-CoA <=> 2-(1,2-Epoxy-1,2-dihydrophenyl)acetyl-CoA. Phenylacetyl-CoA + Oxygen + NADPH + H+ <=> 2-(1,2-Epoxy-1,2-dihydrophenyl)acetyl-CoA + H2O + NADP+ (R09838, EC 1.14.13.149). Catalysed by ring-1,2-phenylacetyl-CoA epoxidase subunit PaaA: TH63_08040; ring-1,2-phenylacetyl-CoA epoxidase subunit PaaB: paaB (TH63_08035); ring-1,2-phenylacetyl-CoA epoxidase subunit PaaC: TH63_08030; ring-1,2-phenylacetyl-CoA epoxidase subunit PaaE: TH63_03540.
2-(1,2-Epoxy-1,2-dihydrophenyl)acetyl-CoA <=> 2-Oxepin-2(3H)-ylideneacetyl-CoA (R09837, EC 5.3.3.18). Catalysed by 2-(1,2-epoxy-1,2-dihydrophenyl)acetyl-CoA isomerase: TH63_08020.
2-Oxepin-2(3H)-ylideneacetyl-CoA <=> 3-Oxo-5,6-dehydrosuberyl-CoA semialdehyde. 2-Oxepin-2(3H)-ylideneacetyl-CoA + H2O <=> 3-Oxo-5,6-dehydrosuberyl-CoA semialdehyde (R09836, EC 3.3.2.12). Catalysed by oxepin-CoA hydrolase / 3-oxo-5,6-dehydrosuberyl-CoA semialdehyde dehydrogenase: TH63_08000.
3-Oxo-5,6-dehydrosuberyl-CoA semialdehyde <=> 3-Oxo-5,6-dehydrosuberyl-CoA. 3-Oxo-5,6-dehydrosuberyl-CoA semialdehyde + NADP+ + H2O <=> 3-Oxo-5,6-dehydrosuberyl-CoA + NADPH + H+ (R09820, EC 1.2.1.91). Catalysed by oxepin-CoA hydrolase / 3-oxo-5,6-dehydrosuberyl-CoA semialdehyde dehydrogenase: TH63_08000.
3-Oxo-5,6-dehydrosuberyl-CoA <=> 5-Carboxy-2-pentenoyl-CoA. 3-Oxo-5,6-dehydrosuberyl-CoA + CoA <=> 5-Carboxy-2-pentenoyl-CoA + Acetyl-CoA (R09839, EC 2.3.1.223). Catalysed by 2-(1,2-epoxy-1,2-dihydrophenyl)acetyl-CoA isomerase: TH63_08020.
(3S)-3-Hydroxyadipyl-CoA <=> 3-Oxoadipyl-CoA. (3S)-3-Hydroxyadipyl-CoA + NAD+ <=> 3-Oxoadipyl-CoA + NADH + H+ (R06941, EC 1.1.1.157). Catalysed by 3-hydroxybutyryl-CoA dehydrogenase: TH63_06960, TH63_08015.
3-Oxoadipyl-CoA <=> Succinyl-CoA. Succinyl-CoA + Acetyl-CoA <=> CoA + 3-Oxoadipyl-CoA (R00829, EC 2.3.1.16). Catalysed by acetyl-CoA acyltransferase: TH63_19330.
Glycine <=> Iminoglycine. Glycine + Oxygen <=> Iminoglycine + Hydrogen peroxide (R07463, EC 1.4.3.19). Catalysed by glycine oxidase: TH63_00040.
(Z)-But-2-ene-1,2,3-tricarboxylate <=> (2S,3R)-3-Hydroxybutane-1,2,3-tricarboxylate. (2S,3R)-3-Hydroxybutane-1,2,3-tricarboxylate <=> (Z)-But-2-ene-1,2,3-tricarboxylate + H2O (R04425, EC 4.2.1.99). Catalysed by aconitate hydratase A / 2-methylisocitrate dehydratase: TH63_10405.
Oxaloacetate <=> L-Aspartate. L-Aspartate + 2-Oxoglutarate <=> Oxaloacetate + L-Glutamate (R00355, EC 2.6.1.1). Catalysed by aspartate aminotransferase: TH63_03175, TH63_08505.
Pyruvate <=> L-Alanine. L-Alanine + 2-Oxoglutarate <=> Pyruvate + L-Glutamate (R00258, EC 2.6.1.2). Catalysed by alanine-synthesizing transaminase: TH63_01845.
Coenzyme M 7-mercaptoheptanoylthreonine-phosphate heterodisulfide <=> Coenzyme B + Coenzyme M. Coenzyme M 7-mercaptoheptanoylthreonine-phosphate heterodisulfide + Dihydromethanophenazine <=> Coenzyme B + Coenzyme M + Methanophenazine (R04540, EC 1.8.98.1). Catalysed by heterodisulfide reductase subunit D: TH63_17295.
Anthraniloyl-CoA <=> 2-Methylquinolin-4-ol. Anthraniloyl-CoA + 2 Malonyl-CoA <=> 2-Methylquinolin-4-ol + 3 CO2 + 3 CoA (R12049, EC 2.3.1.-). Catalysed by acyl carrier protein: TH63_15380.
Indoleglycerol phosphate <=> Indole. Indoleglycerol phosphate <=> Indole + D-Glyceraldehyde 3-phosphate (R02340, EC 4.2.1.20). Catalysed by tryptophan synthase alpha chain: TH63_06535; tryptophan synthase beta chain: TH63_06530.
Acetate <=> Acetyl-CoA. ATP + Acetate + CoA <=> AMP + Diphosphate + Acetyl-CoA (R00235, EC 6.2.1.1). Catalysed by acetyl-CoA synthetase: TH63_09310, TH63_12775.
5,10-Methylenetetrahydrofolate <=> 5-Methyltetrahydrofolate. 5-Methyltetrahydrofolate + NAD+ <=> 5,10-Methylenetetrahydrofolate + NADH + H+ (R07168, EC 1.5.1.54). Catalysed by methylenetetrahydrofolate reductase (NADH): TH63_14245.
2-Oxo-3-hydroxy-4-phosphobutanoate <=> O-Phospho-4-hydroxy-L-threonine. O-Phospho-4-hydroxy-L-threonine + 2-Oxoglutarate <=> 2-Oxo-3-hydroxy-4-phosphobutanoate + L-Glutamate (R05085, EC 2.6.1.52). Catalysed by phosphoserine aminotransferase: TH63_19135.
3-Amino-2-oxopropyl phosphate <=> Pyridoxine phosphate. 3-Amino-2-oxopropyl phosphate + 1-Deoxy-D-xylulose 5-phosphate <=> Pyridoxine phosphate + Orthophosphate + 2 H2O (R05838, EC 2.6.99.2). Catalysed by pyridoxine 5-phosphate synthase: TH63_16465.
Pyridoxine phosphate <=> Pyridoxal phosphate. Pyridoxine phosphate + Oxygen <=> Hydrogen peroxide + Pyridoxal phosphate (R00278, EC 1.4.3.5). Catalysed by pyridoxamine 5'-phosphate oxidase: TH63_07470.
D-Glyceraldehyde 3-phosphate <=> 3-Phospho-D-glycerate. D-Glyceraldehyde 3-phosphate + NADP+ + H2O <=> 3-Phospho-D-glycerate + NADPH + H+ (R01058, EC 1.2.1.9). Catalysed by glyceraldehyde-3-phosphate dehydrogenase (NADP+): TH63_08290.
Thiamin monophosphate <=> Thiamine. Thiamin monophosphate + H2O <=> Thiamine + Orthophosphate (R02135, EC 3.1.3.100). Catalysed by ribosome biogenesis GTPase / thiamine phosphate phosphatase: TH63_12625.
2-trans,6-trans-Farnesal <=> Farnesoic acid. 2-trans,6-trans-Farnesal + NAD+ + H2O <=> Farnesoic acid + NADH + H+ (R08146, EC 1.2.1.3). Catalysed by aldehyde dehydrogenase (NAD+): TH63_00475.
5-Hydroxyisourate <=> 5-Hydroxy-2-oxo-4-ureido-2,5-dihydro-1H-imidazole-5-carboxylate. 5-Hydroxyisourate + H2O <=> 5-Hydroxy-2-oxo-4-ureido-2,5-dihydro-1H-imidazole-5-carboxylate (R06601, EC 3.5.2.17). Catalysed by 5-hydroxyisourate hydrolase: TH63_19360.
L-Threonine <=> 2-Oxobutanoate. L-Threonine <=> 2-Oxobutanoate + Ammonia (R00996, EC 4.3.1.19). Catalysed by threonine dehydratase: TH63_04425.
(Gal)1 (GlcNAc)2 (S)1 <=> (Gal)1 (GlcNAc)1 (S)1. G13074 + H2O <=> G01391 + N-Acetyl-D-glucosamine (R07809, EC 3.2.1.52). Catalysed by hexosaminidase: TH63_14290, TH63_16220.
(Gal)1 (GlcNAc)2 (S)2 <=> (Gal)1 (GlcNAc)1 (S)1. G13073 + H2O <=> G01391 + N-Acetyl-D-glucosamine 6-sulfate (R07810, EC 3.2.1.52). Catalysed by hexosaminidase: TH63_14290, TH63_16220.
7,8-Dihydroneopterin 3'-triphosphate <=> 6-Pyruvoyltetrahydropterin. 7,8-Dihydroneopterin 3'-triphosphate <=> 6-Pyruvoyltetrahydropterin + Triphosphate (R04286, EC 4.2.3.12). Catalysed by 6-pyruvoyltetrahydropterin/6-carboxytetrahydropterin synthase: TH63_01710, TH63_11275, TH63_11795.
Ammonia <=> L-Glutamine. ATP + L-Glutamate + Ammonia <=> ADP + Orthophosphate + L-Glutamine (R00253, EC 6.3.1.2). Catalysed by glutamine synthetase: TH63_06890.
N-Acetylornithine <=> L-Ornithine. N-Acetylornithine + H2O <=> Acetate + L-Ornithine (R00669, EC 3.5.1.16). Catalysed by acetylornithine deacetylase: TH63_01960.
L-Arginine <=> L-Ornithine + Urea. L-Arginine + H2O <=> L-Ornithine + Urea (R00551, EC 3.5.3.1). Catalysed by arginase: TH63_11150.
Iminoaspartate <=> Quinolinate. Quinolinate + 2 H2O + Orthophosphate <=> Iminoaspartate + Glycerone phosphate (R04292, EC 2.5.1.72). Catalysed by quinolinate synthase: TH63_04270.
L-Ribulose 5-phosphate <=> D-Xylulose 5-phosphate (R05850, EC 5.1.3.4). Catalysed by L-ribulose-5-phosphate 4-epimerase: araD (TH63_00435).
(GalNAc)2 (GlcA)1 (S)2 <=> (GalNAc)2 (GlcA)1 (S)1. G12336 + H2O <=> G13043 + Sulfate (R07823, EC 3.1.6.12). Catalysed by arylsulfatase B: TH63_11970.
UDP-glucose <=> Amylose. UDP-glucose + Amylose <=> UDP + Amylose (R00292, EC 2.4.1.11). Catalysed by glycogen synthase: TH63_09035.
L-Serine <=> Pyruvate. L-Serine <=> Pyruvate + Ammonia (R00220, EC 4.3.1.17, 4.3.1.19). Catalysed by L-serine dehydratase: TH63_07440, TH63_18985; threonine dehydratase: TH63_04425.
3-Aminopropanal <=> beta-Alanine. 3-Aminopropanal + NAD+ + H2O <=> beta-Alanine + NADH + H+ (R00904, EC 1.2.1.3). Catalysed by aldehyde dehydrogenase (NAD+): TH63_00475.
8-Amino-7-(carboxyamino)nonanoate <=> Dethiobiotin. 8-Amino-7-(carboxyamino)nonanoate + ATP <=> Dethiobiotin + ADP + Orthophosphate (R12934, EC 6.3.3.3). Catalysed by dethiobiotin synthetase: TH63_09545.
L-Histidine <=> Hercynine. L-Histidine + 3 S-Adenosyl-L-methionine + H+ <=> Hercynine + 3 S-Adenosyl-L-homocysteine (R01169, EC 2.1.1.44). Catalysed by L-histidine Nalpha-methyltransferase: TH63_08500.
Decaprenol phosphate + UDP-N-acetyl-D-glucosamine <=> GlcNAc-pyrophosphoryldecaprenol. UDP-N-acetyl-D-glucosamine + Decaprenol phosphate <=> UMP + GlcNAc-pyrophosphoryldecaprenol (R12075, EC 2.7.8.35). Catalysed by UDP-GlcNAc:undecaprenyl-phosphate/decaprenyl-phosphate GlcNAc-1-phosphate transferase: TH63_18810.
GDP-4-dehydro-6-deoxy-D-mannose <=> GDP-4-amino-4,6-dideoxy-alpha-D-mannose. GDP-4-amino-4,6-dideoxy-alpha-D-mannose + 2-Oxoglutarate <=> GDP-4-dehydro-6-deoxy-D-mannose + L-Glutamate (R10460, EC 2.6.1.102). Catalysed by perosamine synthetase: TH63_02760.
N4-Acetylaminobutanal <=> 4-Acetamidobutanoate. N4-Acetylaminobutanal + NAD+ + H2O <=> 4-Acetamidobutanoate + NADH + H+ (R05050, EC 1.2.1.3). Catalysed by aldehyde dehydrogenase (NAD+): TH63_00475.
(S)-Malate <=> Pyruvate + CO2. (S)-Malate + NADP+ <=> Pyruvate + CO2 + NADPH + H+ (R00216, EC 1.1.1.40). Catalysed by malate dehydrogenase (oxaloacetate-decarboxylating)(NADP+): TH63_00085.
Sulfate <=> Adenylyl sulfate. ATP + Sulfate <=> Diphosphate + Adenylyl sulfate (R00529, EC 2.7.7.4). Catalysed by sulfate adenylyltransferase subunit 1: TH63_14060; sulfate adenylyltransferase subunit 2: TH63_14065.
Sulfite <=> Hydrogen sulfide. Hydrogen sulfide + 3 NADP+ + 3 H2O <=> Sulfite + 3 NADPH + 3 H+ (R00858, EC 1.8.1.2). Catalysed by sulfite reductase (NADPH) flavoprotein alpha-component: TH63_14050; sulfite reductase (NADPH) hemoprotein beta-component: TH63_14045.
2,5-Dioxopentanoate <=> 2-Oxoglutarate. 2,5-Dioxopentanoate + NADP+ + H2O <=> 2-Oxoglutarate + NADPH + H+ (R00264, EC 1.2.1.3). Catalysed by aldehyde dehydrogenase (NAD+): TH63_00475.
alpha-Carotene <=> Zeinoxanthin. alpha-Carotene + 2 Reduced ferredoxin + H+ + Oxygen <=> Zeinoxanthin + 2 Oxidized ferredoxin + H2O (R07530, EC 1.14.15.24). Catalysed by beta-carotene 3-hydroxylase: TH63_10610.
1,6-Anhydro-N-acetyl-beta-muramate <=> N-Acetylmuramic acid 6-phosphate. ATP + 1,6-Anhydro-N-acetyl-beta-muramate + H2O <=> ADP + N-Acetylmuramic acid 6-phosphate (R12755, EC 2.7.1.170). Catalysed by anhydro-N-acetylmuramic acid kinase: TH63_04465.
dTDP-4-amino-4,6-dideoxy-D-galactose <=> dTDP-4-acetamido-4,6-dideoxy-alpha-D-galactose. Acetyl-CoA + dTDP-4-amino-4,6-dideoxy-D-galactose <=> CoA + dTDP-4-acetamido-4,6-dideoxy-alpha-D-galactose (R10142, EC 2.3.1.210). Catalysed by dTDP-4-amino-4,6-dideoxy-D-galactose acyltransferase: TH63_02680.
Phenylpyruvate <=> L-Phenylalanine. L-Phenylalanine + 2-Oxoglutarate <=> Phenylpyruvate + L-Glutamate (R00694, EC 2.6.1.1, 2.6.1.9). Catalysed by aspartate aminotransferase: TH63_03175, TH63_08505; histidinol-phosphate aminotransferase: TH63_07815.
Prephenate <=> 3-(4-Hydroxyphenyl)pyruvate. Prephenate + NAD+ <=> 3-(4-Hydroxyphenyl)pyruvate + CO2 + NADH + H+ (R01728, EC 1.3.1.12). Catalysed by prephenate dehydrogenase: TH63_04440.
Succinate semialdehyde <=> Succinate. Succinate semialdehyde + NAD+ + H2O <=> Succinate + NADH + H+ (R00713, EC 1.2.1.16). Catalysed by succinate-semialdehyde dehydrogenase / glutarate-semialdehyde dehydrogenase: TH63_09985.
Succinate semialdehyde <=> Succinate. Succinate semialdehyde + NADP+ + H2O <=> Succinate + NADPH + H+ (R00714, EC 1.2.1.16, 1.2.1.79). Catalysed by succinate-semialdehyde dehydrogenase / glutarate-semialdehyde dehydrogenase: TH63_09985.
Pectin <=> Pectate. Pectin + n H2O <=> n Methanol + Pectate (R02362, EC 3.1.1.11). Catalysed by pectinesterase: TH63_04585, TH63_04595.
L-Glutamate 5-semialdehyde <=> L-Glutamate. L-Glutamate 5-semialdehyde + NADP+ + H2O <=> L-Glutamate + NADPH + H+ (R13148, EC 1.2.1.88). Catalysed by 1-pyrroline-5-carboxylate dehydrogenase: TH63_14620.
D-Glucose 1-phosphate <=> D-Glucose 6-phosphate (R08639, EC 5.4.2.2). Catalysed by phosphoglucomutase: TH63_09635.
Thiosulfate <=> Tetrathionate. 2 Thiosulfate + 2 Ferricytochrome c <=> Tetrathionate + 2 Ferrocytochrome c (R00029, EC 1.8.2.2). Catalysed by thiosulfate dehydrogenase: TH63_07500.
Hexadecanoic acid <=> Palmitoyl-CoA. ATP + Hexadecanoic acid + CoA <=> AMP + Palmitoyl-CoA + Diphosphate (R01280, EC 6.2.1.3). Catalysed by long-chain-fatty-acid---CoA ligase: TH63_19315.
Ubiquinone + NADH + H+ => Ubiquinol + NAD+. Ubiquinone + NADH + H+ + 4 H+ <=> Ubiquinol + NAD+ + 4 H+ (R11945, EC 7.1.1.2). Catalysed by NADH-quinone oxidoreductase subunit A: TH63_00195, TH63_05145, TH63_18960; NADH-quinone oxidoreductase subunit B: TH63_00200, TH63_05140; NADH-quinone oxidoreductase subunit C: TH63_00205, TH63_05135, TH63_18950; NADH-quinone oxidoreductase subunit D: TH63_00210, TH63_05130, TH63_18940; NADH-quinone oxidoreductase subunit E: TH63_00215; NADH-quinone oxidoreductase subunit F: TH63_00220; NADH-quinone oxidoreductase subunit G: TH63_00225; NADH-quinone oxidoreductase subunit H: TH63_00230, TH63_05125, TH63_11060; NADH-quinone oxidoreductase subunit I: TH63_00235, TH63_05120; NADH-quinone oxidoreductase subunit J: TH63_00240, TH63_03395; NADH-quinone oxidoreductase subunit K: TH63_00245, TH63_05110; NADH-quinone oxidoreductase subunit L: TH63_00250, TH63_03405, TH63_05105; NADH-quinone oxidoreductase subunit M: TH63_00255, TH63_03410, TH63_05100; NADH-quinone oxidoreductase subunit N: TH63_00260, TH63_03415, TH63_05095; NAD(P)H-quinone oxidoreductase subunit 4L: TH63_03400; NAD(P)H-quinone oxidoreductase subunit I: TH63_11055.
D-Ribose 5-phosphate <=> 5-Phospho-alpha-D-ribose 1-diphosphate. ATP + D-Ribose 5-phosphate <=> AMP + 5-Phospho-alpha-D-ribose 1-diphosphate (R01049, EC 2.7.6.1). Catalysed by ribose-phosphate pyrophosphokinase: TH63_09265, TH63_13910.
Thiosulfate <=> Sulfate. Thiosulfate + 5 H2O + 8 Ferricytochrome c <=> 2 Sulfate + 8 Ferrocytochrome c + 10 H+ (R10151). Catalysed by S-sulfosulfanyl-L-cysteine sulfohydrolase: TH63_07505.
2-Oxoadipate <=> Glutaryl-CoA. 2-Oxoadipate + CoA + NAD+ <=> Glutaryl-CoA + CO2 + NADH + H+ (R01933, EC 1.2.1.-). Catalysed by dihydrolipoyl dehydrogenase: TH63_03370, TH63_19225; 2-oxoglutarate dehydrogenase E2 component (dihydrolipoamide succinyltransferase): TH63_13075, TH63_19220.
Malonyl-[acyl-carrier protein] + Hexadecanoyl-[acp] <=> 3-Oxostearoyl-[acp]. Hexadecanoyl-[acp] + Malonyl-[acyl-carrier protein] <=> 3-Oxostearoyl-[acp] + Acyl-carrier protein + CO2 (R07762, EC 2.3.1.179). Catalysed by 3-oxoacyl-[acyl-carrier-protein] synthase II: TH63_02545, TH63_09555.
3-Oxostearoyl-[acp] <=> (3R)-3-Hydroxyoctadecanoyl-[acyl-carrier protein]. 3-Oxostearoyl-[acp] + NADPH + H+ <=> (3R)-3-Hydroxyoctadecanoyl-[acyl-carrier protein] + NADP+ (R07763, EC 1.1.1.100). Catalysed by 3-oxoacyl-[acyl-carrier protein] reductase: TH63_03300, TH63_16325.
(2E)-Octadecenoyl-[acp] <=> Octadecanoyl-[acyl-carrier protein]. (2E)-Octadecenoyl-[acp] + NADH + H+ <=> Octadecanoyl-[acyl-carrier protein] + NAD+ (R07765, EC 1.3.1.9). Catalysed by enoyl-[acyl-carrier protein] reductase II: TH63_18260.
Retinol <=> Retinal. Retinol + NAD+ <=> Retinal + NADH + H+ (R02124, EC 1.1.1.1). Catalysed by alcohol dehydrogenase, propanol-preferring: TH63_09200.
Links beta-Carotene and Zeaxanthin. beta-Carotene + 4 Reduced ferredoxin + 2 H+ + 2 Oxygen <=> Zeaxanthin + 4 Oxidized ferredoxin + 2 H2O (R09747, EC 1.14.15.24). Catalysed by beta-carotene 3-hydroxylase: TH63_10610.
Zeaxanthin <=> Adonixanthin. Zeaxanthin + 2 Reduced acceptor + 2 Oxygen <=> Adonixanthin + 2 Acceptor + 3 H2O (R07571, EC 1.14.99.64). Catalysed by beta-carotene/zeaxanthin 4-ketolase: TH63_10565.
Adonixanthin <=> Astaxanthin. Adonixanthin + 2 Reduced acceptor + 2 Oxygen <=> Astaxanthin + 2 Acceptor + 3 H2O (R07573, EC 1.14.99.64). Catalysed by beta-carotene/zeaxanthin 4-ketolase: TH63_10565.
Acyl-carrier protein <=> Pantetheine 4'-phosphate. Acyl-carrier protein + H2O <=> Pantetheine 4'-phosphate + Apo-[acyl-carrier protein] (R01623, EC 3.1.4.14). Catalysed by acyl carrier protein phosphodiesterase: TH63_06935.
Hexadecanoyl-[acp] <=> Hexadecenoyl-[acyl-carrier protein]. Hexadecanoyl-[acp] + 2 Reduced ferredoxin + Oxygen + 2 H+ <=> Hexadecenoyl-[acyl-carrier protein] + 2 Oxidized ferredoxin + 2 H2O (R08161, EC 1.14.19.2). Catalysed by acyl-[acyl-carrier protein] desaturase: TH63_12660.
Acetoacetyl-CoA <=> Acetoacetate. Succinyl-CoA + Acetoacetate <=> Succinate + Acetoacetyl-CoA (R00410, EC 2.8.3.5). Catalysed by 3-oxoacid CoA-transferase subunit A: TH63_05920; 3-oxoacid CoA-transferase subunit B: TH63_05910.
Acetoacetyl-CoA <=> (S)-3-Hydroxybutanoyl-CoA. (S)-3-Hydroxybutanoyl-CoA + NADP+ <=> Acetoacetyl-CoA + NADPH + H+ (R01976, EC 1.1.1.157). Catalysed by 3-hydroxybutyryl-CoA dehydrogenase: TH63_06960, TH63_08015.
Crotonoyl-CoA <=> Butanoyl-CoA. Butanoyl-CoA + NAD+ <=> Crotonoyl-CoA + NADH + H+ (R01171, EC 1.3.1.44). Catalysed by enoyl-[acyl-carrier protein] reductase / trans-2-enoyl-CoA reductase (NAD+): TH63_02060.
Episterol <=> 5,7,24(28)-Ergostatrienol. Episterol + 2 Ferrocytochrome b5 + Oxygen + 2 H+ <=> 5,7,24(28)-Ergostatrienol + 2 Ferricytochrome b5 + 2 H2O (R07505). Catalysed by Delta7-sterol 5-desaturase: TH63_00395.
Propanoyl-CoA <=> Propanoyl phosphate. Propanoyl-CoA + Orthophosphate <=> Propanoyl phosphate + CoA (R00921, EC 2.3.1.8). Catalysed by phosphate acetyltransferase: TH63_10805.
Propanoyl-CoA <=> 2-Methylacetoacetyl-CoA. Propanoyl-CoA + Acetyl-CoA <=> CoA + 2-Methylacetoacetyl-CoA (R00927, EC 2.3.1.16). Catalysed by acetyl-CoA acyltransferase: TH63_19330.
2,5-Dichloro-4-oxohex-2-enedioate <=> 2,5-Dichloro-carboxymethylenebut-2-en-4-olide. 2,5-Dichloro-carboxymethylenebut-2-en-4-olide + H2O <=> 2,5-Dichloro-4-oxohex-2-enedioate (R06835, EC 3.1.1.45). Catalysed by carboxymethylenebutenolidase: TH63_04155.
Fumarate <=> L-Aspartate. L-Aspartate <=> Fumarate + Ammonia (R00490, EC 4.3.1.1). Catalysed by aspartate ammonia-lyase: aspA (TH63_05435).
L-Glutamate <=> L-Glutamine. L-Glutamine + H2O <=> L-Glutamate + Ammonia (R00256, EC 6.3.5.5). Catalysed by carbamoyl-phosphate synthase large subunit: TH63_16735; carbamoyl-phosphate synthase small subunit: TH63_01240.
2-Oxoglutaramate <=> 2-Oxoglutarate. 2-Oxoglutaramate + H2O <=> 2-Oxoglutarate + Ammonia (R00269, EC 3.5.1.3). Catalysed by omega-amidase: TH63_15225.
L-Glutamate <=> D-Glutamate (R00260, EC 5.1.1.3). Catalysed by glutamate racemase: TH63_11095; alanine/glutamate racemase: TH63_12165.
2-Oxoglutarate <=> L-Glutamate. 2 L-Glutamate + NADP+ <=> L-Glutamine + 2-Oxoglutarate + NADPH + H+ (R00114, EC 1.4.1.13). Catalysed by glutamate synthase (NADPH) large chain: TH63_04225; glutamate synthase (NADPH) small chain: gltD.
L-Glutamate <=> (S)-1-Pyrroline-5-carboxylate. (S)-1-Pyrroline-5-carboxylate + NAD+ + 2 H2O <=> L-Glutamate + NADH + H+ (R00707, EC 1.2.1.88). Catalysed by 1-pyrroline-5-carboxylate dehydrogenase: TH63_14620.
2-Oxoglutarate <=> L-Glutamate. L-Glutamate + NAD+ + H2O <=> 2-Oxoglutarate + Ammonia + NADH + H+ (R00243, EC 1.4.1.3). Catalysed by glutamate dehydrogenase (NAD(P)+): TH63_16915, TH63_17645.
Glyoxylate <=> Glycolate. Glycolate + NADP+ <=> Glyoxylate + NADPH + H+ (R00465, EC 1.1.1.79). Catalysed by glyoxylate/succinic semialdehyde reductase: TH63_11495.
(4R)-4-Hydroxy-2-oxoglutarate <=> L-erythro-4-Hydroxyglutamate. L-erythro-4-Hydroxyglutamate + 2-Oxoglutarate <=> (4R)-4-Hydroxy-2-oxoglutarate + L-Glutamate (R05052, EC 2.6.1.1). Catalysed by aspartate aminotransferase: TH63_03175, TH63_08505.
L-erythro-4-Hydroxyglutamate <=> L-1-Pyrroline-3-hydroxy-5-carboxylate. L-1-Pyrroline-3-hydroxy-5-carboxylate + NAD+ + 2 H2O <=> L-erythro-4-Hydroxyglutamate + NADH + H+ (R04444, EC 1.2.1.88). Catalysed by 1-pyrroline-5-carboxylate dehydrogenase: TH63_14620.
L-erythro-4-Hydroxyglutamate <=> L-1-Pyrroline-3-hydroxy-5-carboxylate. L-1-Pyrroline-3-hydroxy-5-carboxylate + NADP+ + 2 H2O <=> L-erythro-4-Hydroxyglutamate + NADPH + H+ (R04445, EC 1.2.1.88). Catalysed by 1-pyrroline-5-carboxylate dehydrogenase: TH63_14620.
L-erythro-4-Hydroxyglutamate <=> L-4-Hydroxyglutamate semialdehyde. L-erythro-4-Hydroxyglutamate + NADH + H+ <=> L-4-Hydroxyglutamate semialdehyde + NAD+ + H2O (R05051, EC 1.2.1.88). Catalysed by 1-pyrroline-5-carboxylate dehydrogenase: TH63_14620.
Hydroxypyruvate <=> 2-Hydroxy-3-oxopropanoate (R01394, EC 5.3.1.22). Catalysed by hydroxypyruvate isomerase: TH63_14945.
Glycine <=> L-2-Amino-3-oxobutanoic acid. Acetyl-CoA + Glycine <=> CoA + L-2-Amino-3-oxobutanoic acid (R00371, EC 2.3.1.29). Catalysed by glycine C-acetyltransferase: TH63_07925, TH63_15700.
Glycine <=> L-Threonine. L-Threonine <=> Glycine + Acetaldehyde (R00751, EC 4.1.2.48). Catalysed by threonine aldolase: TH63_04110, TH63_06160.
Acetate <=> Acetyl-CoA. ATP + Acetate + CoA <=> ADP + Acetyl-CoA + Orthophosphate (R00229, EC 6.2.1.13). Catalysed by acetate---CoA ligase (ADP-forming): TH63_05085.
Acetate <=> Acetyl adenylate. ATP + Acetate <=> Diphosphate + Acetyl adenylate (R00316, EC 6.2.1.1). Catalysed by acetyl-CoA synthetase: TH63_09310, TH63_12775.
Acetyl adenylate <=> Acetyl-CoA. Acetyl adenylate + CoA <=> AMP + Acetyl-CoA (R00236, EC 6.2.1.1). Catalysed by acetyl-CoA synthetase: TH63_09310, TH63_12775.
Acetaldehyde <=> Acetate. Acetaldehyde + NAD+ + H2O <=> Acetate + NADH + H+ (R00710, EC 1.2.1.3). Catalysed by aldehyde dehydrogenase (NAD+): TH63_00475.
alpha-D-Ribose 1,2-cyclic phosphate 5-phosphate <=> D-Ribose 1,5-bisphosphate. alpha-D-Ribose 1,2-cyclic phosphate 5-phosphate + H2O <=> D-Ribose 1,5-bisphosphate (R10205, EC 3.1.4.55). Catalysed by phosphoribosyl 1,2-cyclic phosphate phosphodiesterase: TH63_09880.
Pyruvate <=> (R)-Lactate. (R)-Lactate + NAD+ <=> Pyruvate + NADH + H+ (R00704, EC 1.1.1.28). Catalysed by D-lactate dehydrogenase: TH63_09280.
Pyruvate <=> L-Cysteine. L-Cysteine + H2O <=> Hydrogen sulfide + Pyruvate + Ammonia (R00782, EC 4.4.1.1). Catalysed by cystathionine gamma-lyase: TH63_13440.
L-Cystine <=> Thiocysteine. L-Cystine + H2O <=> Pyruvate + Ammonia + Thiocysteine (R02408, EC 4.4.1.1). Catalysed by cystathionine gamma-lyase: TH63_13440.
L-Cysteate <=> 3-Sulfopyruvate. L-Cysteate + 2-Oxoglutarate <=> 3-Sulfopyruvate + L-Glutamate (R02433, EC 2.6.1.1). Catalysed by aspartate aminotransferase: TH63_03175, TH63_08505.
D-Alanine <=> D-Alanyl-D-alanine. ATP + 2 D-Alanine <=> ADP + Orthophosphate + D-Alanyl-D-alanine (R01150, EC 6.3.2.4). Catalysed by D-alanine-D-alanine ligase: TH63_10240.
3-Sulfinylpyruvate <=> 3-Sulfino-L-alanine. 3-Sulfino-L-alanine + 2-Oxoglutarate <=> 3-Sulfinylpyruvate + L-Glutamate (R02619, EC 2.6.1.1). Catalysed by aspartate aminotransferase: TH63_03175, TH63_08505.
L-Cysteine + [Enzyme]-cysteine <=> [Enzyme]-S-sulfanylcysteine. [Enzyme]-cysteine + L-Cysteine <=> [Enzyme]-S-sulfanylcysteine + L-Alanine (R07460, EC 2.8.1.7). Catalysed by cysteine desulfurase: TH63_03465, TH63_16350.
Mercaptopyruvate <=> L-Cysteine. L-Cysteine + 2-Oxoglutarate <=> Mercaptopyruvate + Glutamate (R00896, EC 2.6.1.1). Catalysed by aspartate aminotransferase: TH63_03175, TH63_08505.
Phosphoenolpyruvate <=> Pyruvate. Nucleoside triphosphate + Pyruvate <=> NDP + Phosphoenolpyruvate (R02320, EC 2.7.1.40). Catalysed by pyruvate kinase: TH63_02530, TH63_06480.
2-Oxoglutarate <=> Succinyl-CoA. 2-Oxoglutarate + CoA + NAD+ <=> Succinyl-CoA + CO2 + NADH + H+ (R08549, EC 1.2.1.105). Catalysed by 2-oxoglutarate dehydrogenase E1 component: TH63_19215; dihydrolipoyl dehydrogenase: TH63_03370, TH63_19225; 2-oxoglutarate dehydrogenase E2 component (dihydrolipoamide succinyltransferase): TH63_13075, TH63_19220.
2-Hydroxy-6-oxoocta-2,4,7-trienoate <=> 3-Vinylcatechol. 3-Vinylcatechol + Oxygen <=> 2-Hydroxy-6-oxoocta-2,4,7-trienoate (R05404, EC 1.13.11.2). Catalysed by catechol 2,3-dioxygenase: TH63_03695.
(S)-Methylmalonate semialdehyde <=> Methylmalonate. (S)-Methylmalonate semialdehyde + NAD+ + H2O <=> Methylmalonate + NADH + H+ (R03869, EC 1.2.1.3). Catalysed by aldehyde dehydrogenase (NAD+): TH63_00475.
Phenylpyruvate <=> 2-Hydroxyphenylacetate. Phenylpyruvate + Oxygen <=> 2-Hydroxyphenylacetate + CO2 (R01372, EC 1.13.11.27). Catalysed by 4-hydroxyphenylpyruvate dioxygenase: TH63_09630.
2-Phenylacetamide <=> Phenylacetic acid. 2-Phenylacetamide + H2O <=> Phenylacetic acid + Ammonia (R02540, EC 3.5.1.4). Catalysed by amidase: TH63_04735.
L-Phenylalanine <=> L-Tyrosine. Tetrahydrobiopterin + L-Phenylalanine + Oxygen <=> Dihydrobiopterin + L-Tyrosine + H2O (R01795, EC 1.14.16.1). Catalysed by phenylalanine-4-hydroxylase: TH63_06545, TH63_13650.
Mandelonitrile <=> Prunasin. Prunasin + H2O <=> Mandelonitrile + D-Glucose (R02558, EC 3.2.1.21). Catalysed by beta-glucosidase: TH63_13420, TH63_15975.
Prunasin <=> Amygdalin. Prunasin + D-Glucose <=> Amygdalin + H2O (R02985, EC 3.2.1.21). Catalysed by beta-glucosidase: TH63_13420, TH63_15975.
Quercetin <=> Isoquercitrin. Isoquercitrin + H2O <=> Quercetin + beta-D-Glucose (R13065, EC 3.2.1.21). Catalysed by beta-glucosidase: TH63_13420, TH63_15975.

The pathway described above: Metabolic pathways - Rufibacter radiotolerans
KEGG pathway ruf01100
